One subsystem of AGORA2 Escherichia coli KTE11, a genome-scale metabolic model of Escherichia coli KTE11, version 2.01: 19 reactions and 13 genes.

1. Amylomaltase (maltotriose), EC 2.4.1.25
   Maltose + maltotriose => D-glucose + Maltotetraose  (cytosol)
   Genes: WCO_RS05835
   MetaNetX MNXR94163

2. beta-glucosidase (methyl-alpha-D-glucoside), EC 3.2.1.21
   H2O + alpha-Methyl-D-glucoside <=> D-glucose + methanol  (cytosol)
   Genes: WCO_RS01630
   MetaNetX MNXR94312

3. beta-glucosidase, EC 3.2.1.21
   H2O + beta-Methylglucoside <=> D-glucose + methanol  (cytosol)
   Genes: WCO_RS01630
   MetaNetX MNXR94313

4. Amylomaltase (maltotetraose), EC 2.4.1.25
   Maltose + Maltotetraose => D-glucose + maltopentaose  (cytosol)
   Genes: WCO_RS05835
   MetaNetX MNXR94164

5. Amylomaltase (maltopentaose), EC 2.4.1.25
   Maltose + maltopentaose => D-glucose + Maltohexaose  (cytosol)
   Genes: WCO_RS05835
   MetaNetX MNXR94165

6. Amylomaltase (maltohexaose), EC 2.4.1.25
   Maltose + Maltohexaose => D-glucose + maltoheptaose  (cytosol)
   Genes: WCO_RS05835
   MetaNetX MNXR94166

7. Maltodextrin phosphorylase (maltoheptaose), EC 2.4.1.1
   maltoheptaose + phosphate <=> D-Glucose 1-phosphate + Maltohexaose  (cytosol)
   Genes: WCO_RS05830
   MetaNetX MNXR39736

8. Maltodextrin phosphorylase (maltopentaose), EC 2.4.1.1
   maltopentaose + phosphate <=> D-Glucose 1-phosphate + Maltotetraose  (cytosol)
   Genes: WCO_RS05830
   MetaNetX MNXR83380

9. Maltodextrin phosphorylase (maltohexaose), EC 2.4.1.1
   Maltohexaose + phosphate <=> D-Glucose 1-phosphate + maltopentaose  (cytosol)
   Genes: WCO_RS05830
   MetaNetX MNXR39735

10. 1,4-beta-D-Glucan glucohydrolase, EC 3.2.1.21
   cellobiose + H2O => 2 D-glucose  (cytosol)
   Genes: WCO_RS01630
   MetaNetX MNXR6106

11. glycogen synthase (ADPGlc), EC 2.4.1.21
   ADP alpha-D-glucoside(2-) => ADP + Glycogen + H+  (cytosol)
   Genes: WCO_RS05730
   MetaNetX MNXR80378

12. glycogen phosphorylase
   Glycogen + phosphate => D-Glucose 1-phosphate  (cytosol)
   Genes: WCO_RS05830 or WCO_RS05735
   MetaNetX MNXR93939

13. Alpha-Glucosidase, EC 3.2.1.20
   H2O + Maltose => 2 D-glucose  (cytosol)
   Genes: WCO_RS19595
   KEGG R00028; MetaNetX MNXR101350

14. maltose O-acetyltransferase, EC 2.3.1.79
   Acetyl-CoA + Maltose <=> Acetyl-maltose + CoA  (cytosol)
   Genes: WCO_RS19320
   MetaNetX MNXR3392

15. UDPglucose Pyrophosphohydrolase, EC 3.6.1.45, 3.6.1.8, 3.6.1.9
   H2O + UDPglucose => D-Glucose 1-phosphate + 2 H+ + UMP  (cytosol)
   Genes: WCO_RS19210
   KEGG R00287; MetaNetX MNXR105070

16. trehalose-6-phosphate hydrolase, EC 3.2.1.93
   H2O + alpha,alpha-Trehalose 6-phosphate => D-Glucose 6-phosphate + D-glucose  (cytosol)
   Genes: WCO_RS01545
   MetaNetX MNXR93690

17. alpha,alpha-trehalose-phosphate synthase (UDP-forming), EC 2.4.1.15
   D-Glucose 6-phosphate + UDPglucose => H+ + alpha,alpha-Trehalose 6-phosphate + UDP  (cytosol)
   Genes: WCO_RS12845
   MetaNetX MNXR69996

18. trehalose-phosphatase, EC 3.1.3.12
   H2O + alpha,alpha-Trehalose 6-phosphate => phosphate + Trehalose  (cytosol)
   Genes: WCO_RS12840
   MetaNetX MNXR5121

19. Alpha, Alpha-Trehalase, EC 3.2.1.28
   H2O + Trehalose => 2 D-glucose  (cytosol)
   Genes: WCO_RS13095 or WCO_RS05275
   KEGG R06103; MetaNetX MNXR95163

Subsystem: Starch and sucrose metabolism